Lactobacillus plantarum strain CIF17A4 (Tjmoutinho/Lactobacillus): Folate biosynthesis
Organism: Lactiplantibacillus plantarum
10 reactions and 8 genes.
The model file names no subsystems; reactions are grouped by the subsystem or pathway that their identifiers have in BiGG, VMH, KEGG or MetaCyc, so a group may be only a fragment of its pathway.

reaction | equation | compartment | EC | gene rule | PMID
2-amino-4-hydroxy-6-(D-erythro-1,2,3-trihydroxypropyl)-7,8-dihydropteridine glycolaldehyde-lyase | Dihydroneopterin <-> Glycolaldehyde + 6-hydroxymethyl dihydropterin | cytosol | 4.1.2.25 | 1590_._342_._peg_._2559 | -
ATP:2-amino-4-hydroxy-6-hydroxymethyl-7,8-dihydropteridine 6'-pyrophosphotransferase | ATP + 6-hydroxymethyl dihydropterin <-> AMP + H+ + 2-Amino-4-hydroxy-6-hydroxymethyl-7-8-dihydropteridinediphosphate | cytosol | 2.7.6.3 | 1590_._342_._peg_._2560 | -
2-amino-4-hydroxy-6-hydroxymethyl-7,8-dihydropteridine-diphosphate:4-aminobenzoate 2-amino-4-hydroxydihydropteridine-6-methenyltransferase | ABEE + 2-Amino-4-hydroxy-6-hydroxymethyl-7-8-dihydropteridinediphosphate -> PPi + H+ + Dihydropteroate | cytosol | 2.5.1.15 | 1590_._342_._peg_._2564 or 1590_._342_._peg_._833 | -
2-amino-4-hydroxy-6-hydroxymethyl-7,8-dihydropteridine:4-aminobenzoate 2-amino-4-hydroxydihydropteridine-6-methenyltransferase | ABEE + 6-hydroxymethyl dihydropterin <-> H2O + Dihydropteroate | cytosol | 2.5.1.15 | 1590_._342_._peg_._2564 or 1590_._342_._peg_._833 | -
7,8-dihydropteroate:L-glutamate ligase (ADP-forming) | ATP + L-Glutamate + Dihydropteroate -> ADP + Phosphate + H+ + Dihydrofolate | cytosol | 6.3.2.12, 6.3.2.17 | (1590_._342_._peg_._1992 or 1590_._342_._peg_._2562) and (1590_._342_._peg_._1992 or 1590_._342_._peg_._2562) | -
GTP 8,9-hydrolase | H2O + GTP -> Formamidopyrimidine nucleoside triphosphate | cytosol | 3.5.4.16 | 1590_._342_._peg_._2561 or 1590_._342_._peg_._568 | -
formamidopyrimidine nucleoside triphosphate amidohydrolase | H2O + Formamidopyrimidine nucleoside triphosphate <-> Formate + H+ + 2,5-Diaminopyrimidine nucleoside triphosphate | cytosol | 3.5.4.16 | 1590_._342_._peg_._2561 or 1590_._342_._peg_._568 | -
2,5-Diaminopyrimidine nucleoside triphosphate mutase | 2,5-Diaminopyrimidine nucleoside triphosphate <-> 2,5-Diamino-6-(5'-triphosphoryl-3',4'-trihydroxy-2'-oxopentyl)- amino-4-oxopyrimidine | cytosol | 3.5.4.16 | 1590_._342_._peg_._2561 or 1590_._342_._peg_._568 | -
2-Amino-4-hydroxy-6-(erythro-1,2,3-trihydroxypropyl) dihydropteridine triphosphate hydrolase | 2,5-Diamino-6-(5'-triphosphoryl-3',4'-trihydroxy-2'-oxopentyl)- amino-4-oxopyrimidine -> H2O + 7,8-Dihydroneopterin 3'-triphosphate | cytosol | 3.5.4.16 | 1590_._342_._peg_._2561 or 1590_._342_._peg_._568 | -
Tetrahydrofolate:L-glutamate gamma-ligase (ADP-forming) | ATP + L-Glutamate + Tetrahydrofolate -> ADP + Phosphate + H+ + THF-L-glutamate | cytosol | 6.3.2.17 | (1590_._342_._peg_._1992 or 1590_._342_._peg_._2562) and (1590_._342_._peg_._1992 or 1590_._342_._peg_._2562) | -